Nucleotide salvage pathway in Bacteroides cellulosilyticus DSM 14838
Subsystem of AGORA 1.03 Bacteroides cellulosilyticus DSM 14838, a genome-scale metabolic model of Bacteroides cellulosilyticus DSM 14838. It holds 4 reactions and 3 genes.

1. Adenine Phosphoribosyltransferase, EC 2.4.2.7, 2.4.2.8
   Adenine + 5-Phospho-alpha-D-ribose 1-diphosphate → AMP + Diphosphate  (cytosol)
   Genes: 537012.5.peg.1526

2. Guanine Phosphoribosyltransferase, EC 2.4.2.22, 2.4.2.7, 2.4.2.8
   Guanine + 5-Phospho-alpha-D-ribose 1-diphosphate → GMP + Diphosphate  (cytosol)
   Genes: 537012.5.peg.2904

3. Hypoxanthine Phosphoribosyltransferase (Hypoxanthine), EC 2.4.2.8
   Hypoxanthine + 5-Phospho-alpha-D-ribose 1-diphosphate → IMP + Diphosphate  (cytosol)
   Genes: 537012.5.peg.2904

4. uracil phosphoribosyltransferase, EC 2.4.2.9
   5-Phospho-alpha-D-ribose 1-diphosphate + uracil → Diphosphate + UMP  (cytosol)
   Genes: 537012.5.peg.2160